AGORA2 Lactobacillus oris F0423, a genome-scale metabolic model of Lactobacillus oris F0423: subsystems with one or two reactions
Reactions are grouped by the subsystem they have in other AGORA2 strains.

Benzoate degradation
1. 4-oxalocrotonate tautomerase (2HMCOXT), EC 5.3.2.6
   2-Hydroxymuconate <-> 4-Oxalocrotonate  (cytoplasm)
   Genes: g.28499.CDS.834
2. 4-carboxymuconolactone decarboxylase (CMLDC), EC 4.1.1.44
   2-Carboxy-2,5-dihydro-5-oxofuran-2-acetate + proton -> 5-Oxo-4,5-dihydrofuran-2-acetate + Carbon dioxide  (cytoplasm)
   Genes: g.28499.CDS.534

Tyrosine metabolism
1. 3, 4-Dihydroxyphenylethyleneglycol:NAD+ Oxidoreductase (34DHOXPEGOX), EC 1.1.1.1
   3,4-Dihydroxymandelaldehyde + proton + Nicotinamide adenine dinucleotide - reduced <-> 3,4-Dihydroxyphenylethyleneglycol + Nicotinamide adenine dinucleotide  (cytoplasm)
   Genes: g.28499.CDS.1566 or g.28499.CDS.1745 or g.28499.CDS.13 or g.28499.CDS.1981 or g.28499.CDS.333 or g.28499.CDS.894 or g.28499.CDS.1555
2. Tyrosine Transaminase (TYRTA), EC 2.6.1.1, 2.6.1.5, 2.6.1.57, 2.6.1.9
   2-Oxoglutarate + L-tyrosine <-> 3-(4-hydroxyphenyl)pyruvate + L-glutamate  (cytoplasm)
   Genes: 944562.4.1177_21.peg or 944562.4.1336_21.peg or 944562.4.1884_21.peg

Methane metabolism
1. 6-phospho-3-hexuloisomerase (6P3HXI), EC 5.3.1.27
   D-arabino-6-Phospho-hex-3-ulose <-> D-Fructose 6-phosphate  (cytoplasm)
   Genes: g.28499.CDS.1757

Beta-alanine metabolism
1. Aminobutyraldehyde Dehydrogenase (ABUTD), EC 1.2.1.-, 1.2.1.19, 1.2.1.3
   4-Aminobutanal + Water + Nicotinamide adenine dinucleotide -> 4-Aminobutanoate + 2 proton + Nicotinamide adenine dinucleotide - reduced  (cytoplasm)
   Genes: g.28499.CDS.1475

Tryptophan metabolism
1. Acetyl Coenzyme A C-Acetyltransferase (ACACT1r), EC 2.3.1.9
   2 Acetyl-CoA <-> Acetoacetyl-CoA + Coenzyme A  (cytoplasm)
   Genes: g.28499.CDS.1714 or g.28499.CDS.1714

Biotin metabolism
1. biotin-carboxyl-carrier-protein:carbon-dioxide ligase (ADP-forming) (BTNCLi)
   Holocarboxylase (biotin covalent bound to Lys residue of apoC) + ATP + Bicarbonate -> ADP + Carboxybiotin-carboxyl-carrier protein + proton + hydrogenphosphate  (cytoplasm)
   Genes: g.28499.CDS.1747 and unknown gene and g.28499.CDS.1001 and g.28499.CDS.970
2. Biotinidase (Biotin) (BTND1), EC 3.5.1.12
   Biocytin + Water -> Biotin + L-lysine  (cytoplasm)
   Genes: g.28499.CDS.1691 or g.28499.CDS.1348 or g.28499.CDS.875

Aminobenzoate degradation
1. Acylamide aminohydrolase (BZAMAH), EC 3.5.1.4
   Benzamide + Water -> benzoate + Ammonium  (cytoplasm)
   Genes: g.28499.CDS.1370

Heme synthesis
1. Ferrochelatase, Cytosol (FCLTc)
   Fe2+ + Protoporphyrin -> 2 proton + Protoheme  (cytoplasm)
   Genes: g.28499.CDS.1675

Histidine metabolism
1. formimidoylglutamase (FGLU), EC 3.5.3.8
   N-Formimidoyl-L-glutamate + Water + proton -> Formamide + L-glutamate  (cytoplasm)
   Genes: g.28499.CDS.411
2. iad[c] amidohydrolase (INHINDH), EC 3.5.1.4
   Water + Indole-3-acetamide -> indole-3-acetate + Ammonium  (cytoplasm)
   Genes: g.28499.CDS.1370

Nucleotide sugar metabolism
1. Glucose-1-Phosphate Thymidylyltransferase (G1PTT), EC 2.7.7.24
   dTTP + D-Glucose 1-phosphate + proton -> dTDP-glucose(2-) + Diphosphate  (cytoplasm)
   Genes: g.28499.CDS.1219
2. DTDPglucose 4, 6-Dehydratase (TDPGDH), EC 4.2.1.46
   dTDP-glucose(2-) -> dTDP-4-dehydro-6-deoxy-alpha-D-glucose(2-) + Water  (cytoplasm)
   Genes: g.28499.CDS.1535

Heparan sulfate degradation
1. B-galactosidase (Lactulose) (GALASE_LACTL)
   Water + Lactulose -> D-Fructose + D-Galactose  (cytoplasm)
   Genes: 944562.4.1487_13.peg or 944562.4.1488_14.peg

Ascorbate and aldarate metabolism
1. galactarate dehydratase (GALCTD), EC 4.2.1.42
   D-Galactarate -> 5-Dehydro-4-deoxy-D-glucarate + Water  (cytoplasm)
   Genes: g.28499.CDS.1535

tRNA Charging
1. Glutamyl-tRNA synthetase (GLUTRS), EC 6.1.1.17
   ATP + L-glutamate + tRNA (Glu) -> AMP + L-Glutamyl-tRNA(Glu) + Diphosphate  (cytoplasm)
   Genes: g.28499.CDS.1890

Biosynthesis of siderophore group nonribosomal peptides
1. isochorismatase (ICHORT), EC 3.3.2.1
   Water + Isochorismate -> 2,3-Dihydro-2,3-dihydroxybenzoate + Pyruvate  (cytoplasm)
   Genes: g.28499.CDS.1796

Phenylalanine metabolism
1. L-arogenate:2-oxoglutarate aminotransferase (LARGNAT), EC 2.6.1.57
   L-Arogenate + Oxaloacetate <-> L-aspartate + Prephenate  (cytoplasm)
   Genes: 944562.4.1177_21.peg or 944562.4.1336_21.peg or 944562.4.1884_21.peg
2. Phenylalanine Transaminase (PHETA1), EC 2.6.1.1, 2.6.1.42, 2.6.1.5, 2.6.1.57, 2.6.1.58, 2.6.1.9
   2-Oxoglutarate + L-phenylalanine <-> L-glutamate + keto-phenylpyruvate  (cytoplasm)
   Genes: 944562.4.1177_21.peg or 944562.4.1336_21.peg or 944562.4.1884_21.peg

O-glycan degradation
1. Sialidase, Cytosol (Neu2) (NEU23)
   GT1b + Water -> N-acetylneuraminate + GD1b  (cytoplasm)
   Genes: g.28499.CDS.966

Unassigned
1. Oxaloacetate Decarboxylase (OAADC), EC 1.1.1.38, 1.1.1.40, 4.1.1.-, 4.1.1.3
   proton + Oxaloacetate -> Carbon dioxide + Pyruvate  (cytoplasm)
   Genes: g.28499.CDS.576 or g.28499.CDS.789
2. ATP:(R)-Glycerate 3-Phosphotransferase Ec:2.7.1.31 (r0339)
   ATP + D-glycerate -> 3-Phospho-D-glycerate + ADP + proton  (cytoplasm)
   Genes: g.28499.CDS.640 or g.28499.CDS.1351

Oxidative phosphorylation
1. Inorganic Diphosphatase (PPA), EC 3.6.1.1
   Water + Diphosphate -> proton + 2 hydrogenphosphate  (cytoplasm)
   Genes: g.28499.CDS.637

Vitamin A metabolism
1. Retinol Dehydrogenase (All-Trans) (RDH1), EC 1.1.1.1, 1.1.1.105
   Nicotinamide adenine dinucleotide + All-trans-Retinol <-> proton + Nicotinamide adenine dinucleotide - reduced + All-trans-Retinal  (cytoplasm)
   Genes: g.28499.CDS.1745 or g.28499.CDS.13 or g.28499.CDS.1566 or g.28499.CDS.894 or g.28499.CDS.1555 or g.28499.CDS.1981 or g.28499.CDS.333

Lipoate metabolism
1. RE1944 (RE1944C), EC 2.3.1.65
   ATP + Lipoate <-> lipoyl-AMP(1-) + Diphosphate  (cytoplasm)
   Genes: g.28499.CDS.512 or g.28499.CDS.920

Selenoamino acid metabolism
1. Se-Adenosylselenohomocysteine Hydrolase (SEAHCYSHYD), EC 3.3.1.1
   Water + Se-Adenosylselenohomocysteine -> Adenosine + Selenohomocysteine  (cytoplasm)
   Genes: g.28499.CDS.1796
2. Selenophosphate Synthase (SELNPS), EC 2.7.9.3
   ATP + Water + Selenide -> AMP + hydrogenphosphate + Selenophosphate  (cytoplasm)
   Genes: g.28499.CDS.327

ROS detoxification
1. hydrogen peroxide reductase (thioredoxin) (THIORDXi), EC 1.11.1.7
   Hydrogen peroxide + Reduced thioredoxin -> 2 Water + Oxidized thioredoxin  (cytoplasm)
   Genes: g.28499.CDS.1849 or g.28499.CDS.89

Others
1. Peptide-methionine thioredoxin-disulfide S-oxidoreductase (TRDOXOX)
   Water + Peptide-L-methionine + Oxidized thioredoxin <-> Peptide-L-methionine (R)-S-oxide + Reduced thioredoxin  (cytoplasm)
   Genes: g.28499.CDS.934

Sulfur metabolism
1. Thioredoxin reductase (EC 1.8.1.9) (TRDRr)
   proton + Nicotinamide adenine dinucleotide phosphate - reduced + Oxidized thioredoxin <-> Nicotinamide adenine dinucleotide phosphate + Reduced thioredoxin  (cytoplasm)
   Genes: g.28499.CDS.968 or g.28499.CDS.1600
2. Thiosulfate thiol sulfurtransferase (TSULST)
   2 Reduced glutathione + thiosulfate(2-) <-> Oxidized glutathione + Hydrogen sulfide + Sulfite  (cytoplasm)
   Genes: g.28499.CDS.348 or g.28499.CDS.424 or g.28499.CDS.365

CoA catabolism
1. ATP:Pantothenate 4-Phosphotransferase (r0679), EC 2.7.1.33
   N-[(R)-pantothenoyl]-L-cysteinate + ATP <-> N-((R)-4-Phosphopantothenoyl)-L-cysteine + ADP + proton  (cytoplasm)
   Genes: g.28499.CDS.659

Bile acid synthesis
1. Alcohol Dehydrogenase Bile Acid Biosynthesis (r0739)
   Nicotinamide adenine dinucleotide + 5beta-cholestane-3alpha,7alpha,26-triol <-> proton + Nicotinamide adenine dinucleotide - reduced + 3alpha,7alpha-dihydroxy-5beta-cholestan-26-al  (cytoplasm)
   Genes: g.28499.CDS.13 or g.28499.CDS.1745 or g.28499.CDS.1566 or g.28499.CDS.894 or g.28499.CDS.1555 or g.28499.CDS.1981 or g.28499.CDS.333